Metabolic pathways - Pieris rapae (cabbage white) (part 8 of 10)
KEGG pathway prap01100
Organism: Pieris rapae (cabbage white) (Eukaryotes > Animals > Insects > Lepidoptera)
Derived from the reference map by orthology, which does not show that the pathway is active here.

## Further reactions
* Links Enzyme N6-(lipoyl)lysine + 4-Methyl-2-oxopentanoate and [Dihydrolipoyllysine-residue (2-methylpropanoyl)transferase] S-(3-methylbutanoyl)dihydrolipoyllysine. 4-Methyl-2-oxopentanoate + Enzyme N6-(lipoyl)lysine <=> [Dihydrolipoyllysine-residue (2-methylpropanoyl)transferase] S-(3-methylbutanoyl)dihydrolipoyllysine + CO2 (R01702, EC 1.2.4.4). Catalysed by 2-oxoisovalerate dehydrogenase E1 component subunit alpha: BckdhA; 2-oxoisovalerate dehydrogenase E1 component subunit beta: BckdhB.
* L-Arginine <=> N(omega)-Hydroxyarginine. L-Arginine + Oxygen + NADPH + H+ <=> N(omega)-Hydroxyarginine + NADP+ + H2O (R00558, EC 1.14.13.39). Catalysed by nitric-oxide synthase, brain: NOS1 (110995634), Nos (110995640).
* N(omega)-Hydroxyarginine <=> Nitric oxide. NADPH + 2 N(omega)-Hydroxyarginine + 2 Oxygen + H+ <=> NADP+ + 2 Nitric oxide + 2 L-Citrulline + 2 H2O (R00111, EC 1.14.13.39). Catalysed by nitric-oxide synthase, brain: NOS1, Nos.
* 4-Aminobutanoate <=> Homocarnosine. Homocarnosine + H2O <=> 4-Aminobutanoate + L-Histidine (R01992, EC 3.4.13.18). Catalysed by cytosolic nonspecific dipeptidase: Cndp2.
* D-Arginine <=> 5-Guanidino-2-oxopentanoate. D-Arginine + H2O + Oxygen <=> 5-Guanidino-2-oxopentanoate + Ammonia + Hydrogen peroxide (R02923, EC 1.4.3.3). Catalysed by D-amino-acid oxidase: Daao2.
* L-Citrulline <=> L-Arginine. 2 L-Arginine + 4 Oxygen + 3 NADPH + 3 H+ <=> 2 Nitric oxide + 2 L-Citrulline + 3 NADP+ + 4 H2O (R00557, EC 1.14.13.39). Catalysed by nitric-oxide synthase, brain: NOS1, Nos.
* Pyridoxal phosphate <=> Pyridoxamine phosphate. Pyridoxamine phosphate + H2O + Oxygen <=> Pyridoxal phosphate + Ammonia + Hydrogen peroxide (R00277, EC 1.4.3.5). Catalysed by pyridoxamine 5'-phosphate oxidase: Pnpo.
* Pyridoxamine phosphate <=> Pyridoxamine. ATP + Pyridoxamine <=> ADP + Pyridoxamine phosphate (R02493, EC 2.7.1.35). Catalysed by pyridoxine kinase: Pdxk.
* Pyridoxamine phosphate <=> Pyridoxamine. Pyridoxamine + Orthophosphate <=> Pyridoxamine phosphate + H2O (R02494, EC 3.1.3.74). Catalysed by pyridoxal phosphate phosphatase PHOSPHO2: 110993710.
* D-Gluconic acid <=> D-Glucono-1,5-lactone. D-Glucono-1,5-lactone + H2O <=> D-Gluconic acid (R01519, EC 3.1.1.17). Catalysed by gluconolactonase: 110997318, 110997342, 123689749.
* D-Glucono-1,5-lactone <=> D-Glucose. D-Glucose + Quinone <=> D-Glucono-1,5-lactone + Hydroquinone (R00305, EC 1.1.5.9). Catalysed by glucose 1-dehydrogenase (FAD, quinone): Gld (110998269), 111002265, 111004378, 111004407.
* O-Phospho-L-serine <=> L-Cysteine. O-Phospho-L-serine + Hydrogen sulfide <=> L-Cysteine + Orthophosphate (R07274, EC 2.5.1.47). Catalysed by cysteine synthase: 110998030, 110998794, 111003052.
* Tryptamine <=> Indole-3-acetaldehyde. Tryptamine + H2O + Oxygen <=> Indole-3-acetaldehyde + Ammonia + Hydrogen peroxide (R02173, EC 1.4.3.4). Catalysed by monoamine oxidase: shps.
* Androstenedione <=> 5alpha-Androstane-3,17-dione. 5alpha-Androstane-3,17-dione + NADP+ <=> Androstenedione + NADPH + H+ (R10242, EC 1.3.1.22). Catalysed by 3-oxo-5-alpha-steroid 4-dehydrogenase 3 / polyprenol reductase: 110999351.
* Androsterone <=> Androsterone glucuronide. Androsterone + UDP-glucuronate <=> Androsterone glucuronide + UDP (R02478, EC 2.4.1.17). Catalysed by glucuronosyltransferase: UGT47A1, 110993567, Ugt2, 110995072, 110995626, UGT44A1, 110995915, 110995916, 110999237, 110999238, 110999246, 110999362, 110999365, 110999367, 111000249, 111000255, 111000256, 111001681, 111001697, 111003288, 111003289, 111003292, 111003419, 111003420, 111003436, 111003437, 123689113, 123689737, 123689950, 123689984.
* Estrone <=> Estradiol-17beta. Estradiol-17beta + NAD+ <=> Estrone + NADH + H+ (R02352, EC 1.1.1.62). Catalysed by 17beta-estradiol 17-dehydrogenase / very-long-chain 3-oxoacyl-CoA reductase: spidey (110993240); 17beta-estradiol 17-dehydrogenase / 3alpha(17beta)-hydroxysteroid dehydrogenase (NAD+) / 3-oxoacyl-[acyl-carrier protein] reductase alpha subunit: 110999152.
* Estriol <=> 16alpha-Hydroxyestrone. Estriol + NAD+ <=> 16alpha-Hydroxyestrone + NADH + H+ (R04681, EC 1.1.1.62). Catalysed by 17beta-estradiol 17-dehydrogenase / very-long-chain 3-oxoacyl-CoA reductase: spidey; 17beta-estradiol 17-dehydrogenase / 3alpha(17beta)-hydroxysteroid dehydrogenase (NAD+) / 3-oxoacyl-[acyl-carrier protein] reductase alpha subunit: 110999152.
* Estriol <=> 16alpha-Hydroxyestrone. Estriol + NADP+ <=> 16alpha-Hydroxyestrone + NADPH + H+ (R04682, EC 1.1.1.62). Catalysed by 17beta-estradiol 17-dehydrogenase / very-long-chain 3-oxoacyl-CoA reductase: spidey; 17beta-estradiol 17-dehydrogenase / 3alpha(17beta)-hydroxysteroid dehydrogenase (NAD+) / 3-oxoacyl-[acyl-carrier protein] reductase alpha subunit: 110999152.
* Estrone <=> Estradiol-17beta. Estradiol-17beta + NADP+ <=> Estrone + NADPH + H+ (R02353, EC 1.1.1.62). Catalysed by 17beta-estradiol 17-dehydrogenase / very-long-chain 3-oxoacyl-CoA reductase: spidey; 17beta-estradiol 17-dehydrogenase / 3alpha(17beta)-hydroxysteroid dehydrogenase (NAD+) / 3-oxoacyl-[acyl-carrier protein] reductase alpha subunit: 110999152.
* Estrone <=> 16alpha-Hydroxyestrone. Estrone + H+ + Oxygen + NADPH <=> 16alpha-Hydroxyestrone + NADP+ + H2O (R02356, EC 1.14.14.1). Catalysed by cytochrome P450 family 3 subfamily A: CYP354A1.
* Thymidine <=> dTMP. ATP + Thymidine <=> ADP + dTMP (R01567, EC 2.7.1.145). Catalysed by deoxynucleoside kinase: 111000809, 111002863.
* Thymidine <=> dTMP. dTMP + H2O <=> Thymidine + Orthophosphate (R01569, EC 3.1.3.5, 3.1.3.89). Catalysed by 5'-nucleotidase: Nt5b, 110994172; 5'-deoxynucleotidase: 110994376.
* Biotin <=> Biotinyl-5'-AMP. ATP + Biotin <=> Diphosphate + Biotinyl-5'-AMP (R01074, EC 6.3.4.10, 6.3.4.11, 6.3.4.15, 6.3.4.9). Catalysed by biotin---protein ligase: Hcs (110993032).
* Biotinyl-5'-AMP <=> Holo-[carboxylase]. Biotinyl-5'-AMP + Apo-[carboxylase] <=> AMP + Holo-[carboxylase] (R05145, EC 6.3.4.10, 6.3.4.11, 6.3.4.15, 6.3.4.9). Catalysed by biotin---protein ligase: Hcs.
* HCO3- <=> CO2. HCO3- + H+ <=> CO2 + H2O (R10092, EC 4.2.1.1). Catalysed by carbonic anhydrase: 110994852, 110996964, CAH9 (111001414), CAH3 (111004159), 111004176, 111004177; carbonic anhydrase: CAHbeta (110997117); carbonic anhydrase: 110992037; carbonic anhydrase 2: 123689388.
* Starch <=> Dextrin. Starch <=> Dextrin + Maltose (R02112, EC 3.2.1.1). Catalysed by alpha-amylase: 110991577, 110999215.
* Maltodextrin <=> Maltose. Maltodextrin + H2O <=> Maltose (R11262, EC 3.2.1.1). Catalysed by alpha-amylase: 110991577, 110999215.
* Maltose <=> D-Glucose. Maltose + H2O <=> 2 D-Glucose (R00028, EC 3.2.1.20). Catalysed by alpha-glucosidase: 110993002, 110993003, 110993004, 110993518, 110993519, 111004484, 111004486; lysosomal alpha-glucosidase: 110995043, 111003643.
* S-Adenosyl-L-homocysteine <=> S-Adenosyl-L-methionine. S-Adenosyl-L-methionine + Glycine <=> S-Adenosyl-L-homocysteine + Sarcosine (R00367, EC 2.1.1.20). Catalysed by glycine N-methyltransferase: 110995024.
* 6-Pyruvoyltetrahydropterin <=> 6-Lactoyl-5,6,7,8-tetrahydropterin. 6-Lactoyl-5,6,7,8-tetrahydropterin + NADP+ <=> 6-Pyruvoyltetrahydropterin + NADPH + H+ (R04285, EC 1.1.1.184, 1.1.1.21). Catalysed by aldehyde reductase: 110995022, 110996123; carbonyl reductase 1: 110991285, 110994263, 110999668, 111000886, 111001160, 111002340, 123689188, 123689621.
* 6-Lactoyl-5,6,7,8-tetrahydropterin <=> Tetrahydrobiopterin. Tetrahydrobiopterin + NADP+ <=> 6-Lactoyl-5,6,7,8-tetrahydropterin + NADPH + H+ (R01813, EC 1.1.1.153). Catalysed by sepiapterin reductase: Sptr.
* Tetrahydrobiopterin <=> Dihydrobiopterin. Dihydrobiopterin + NADH + H+ <=> Tetrahydrobiopterin + NAD+ (R01793, EC 1.5.1.34). Catalysed by dihydropteridine reductase: Dhpr (110994466).
* 7,8-Dihydrobiopterin <=> Sepiapterin. 7,8-Dihydrobiopterin + NADP+ <=> Sepiapterin + NADPH + H+ (R02975, EC 1.1.1.153, 1.1.1.184). Catalysed by sepiapterin reductase: Sptr; carbonyl reductase 1: 110991285, 110994263, 110999668, 111000886, 111001160, 111002340, 123689188, 123689621.
* Tetrahydrobiopterin <=> Dihydrobiopterin. Dihydrobiopterin + NADPH + H+ <=> Tetrahydrobiopterin + NADP+ (R01794, EC 1.5.1.34). Catalysed by dihydropteridine reductase: Dhpr.
* Tetrahydrobiopterin <=> 4a-Hydroxytetrahydrobiopterin. L-Phenylalanine + Tetrahydrobiopterin + Oxygen <=> L-Tyrosine + 4a-Hydroxytetrahydrobiopterin (R07211, EC 1.14.16.1). Catalysed by phenylalanine-4-hydroxylase: 111003375.
* 4a-Hydroxytetrahydrobiopterin <=> Dihydrobiopterin. 4a-Hydroxytetrahydrobiopterin <=> Dihydrobiopterin + H2O (R04734, EC 4.2.1.96). Catalysed by 4a-hydroxytetrahydrobiopterin dehydratase: Pcd (110994282).
* Tetrahydrobiopterin <=> 4a-Hydroxytetrahydrobiopterin. L-Tyrosine + Tetrahydrobiopterin + Oxygen <=> 3,4-Dihydroxy-L-phenylalanine + 4a-Hydroxytetrahydrobiopterin (R07212, EC 1.14.16.2). Catalysed by tyrosine 3-monooxygenase: ple.
* Tetrahydrobiopterin <=> 4a-Hydroxytetrahydrobiopterin. L-Tryptophan + Tetrahydrobiopterin + Oxygen <=> 5-Hydroxy-L-tryptophan + 4a-Hydroxytetrahydrobiopterin (R07213, EC 1.14.16.4). Catalysed by tryptophan 5-monooxygenase: Trhn.
* Tetrahydrobiopterin <=> 6-(1'-Hydroxy-2'-oxopropyl)-tetrahydropterin. Tetrahydrobiopterin + NADP+ <=> 6-(1'-Hydroxy-2'-oxopropyl)-tetrahydropterin + NADPH + H+ (R11764, EC 1.1.1.21). Catalysed by aldehyde reductase: 110995022, 110996123.
* 6-(1'-Hydroxy-2'-oxopropyl)-tetrahydropterin <=> 6-Pyruvoyltetrahydropterin. 6-(1'-Hydroxy-2'-oxopropyl)-tetrahydropterin + NADP+ <=> 6-Pyruvoyltetrahydropterin + NADPH + H+ (R11763, EC 1.1.1.153). Catalysed by sepiapterin reductase: Sptr.
* Tetrahydrobiopterin <=> 7,8-Dihydrobiopterin. Tetrahydrobiopterin + NADP+ <=> 7,8-Dihydrobiopterin + NADPH + H+ (R11765, EC 1.5.1.3). Catalysed by dihydrofolate reductase: Dhfr.
* N-Acetylneuraminate <=> N-Acetyl-D-mannosamine. N-Acetylneuraminate <=> N-Acetyl-D-mannosamine + Pyruvate (R01811, EC 4.1.3.3). Catalysed by N-acetylneuraminate lyase: 110997526, 110997529, 111003276.
* Tyramine <=> 4-Hydroxyphenylacetaldehyde. Tyramine + H2O + Oxygen <=> 4-Hydroxyphenylacetaldehyde + Ammonia + Hydrogen peroxide (R02382, EC 1.4.3.4). Catalysed by monoamine oxidase: shps.
* Very-long-chain acyl-CoA <=> Very-long-chain trans-2,3-dehydroacyl-CoA. Very-long-chain acyl-CoA + NADP+ <=> Very-long-chain trans-2,3-dehydroacyl-CoA + NADPH + H+ (R10828, EC 1.3.1.93). Catalysed by very-long-chain enoyl-CoA reductase: Sc2 (110995799).
* Sphinganine 1-phosphate <=> Ethanolamine phosphate. Sphinganine 1-phosphate <=> Ethanolamine phosphate + Hexadecanal (R02464, EC 4.1.2.27). Catalysed by sphinganine-1-phosphate aldolase: Sply.
* Ethanolamine phosphate <=> Acetaldehyde. Ethanolamine phosphate + H2O <=> Acetaldehyde + Ammonia + Orthophosphate (R00748, EC 4.2.3.2). Catalysed by ethanolamine-phosphate phospho-lyase: 110994575.
* Sphinganine <=> Dihydroceramide. Dihydroceramide + H2O <=> Fatty acid + Sphinganine (R06518, EC 3.5.1.23). Catalysed by neutral ceramidase: CDase, 110996098.
* Sphinganine <=> Sphinganine 1-phosphate. Sphinganine 1-phosphate + H2O <=> Sphinganine + Orthophosphate (R06520, EC 3.1.3.4). Catalysed by phospholipid phosphatase: 110996273, 110999923, 110999924, 110999925, 110999943, 111001837, 111004244; sphingosine-1-phosphate phosphatase 1: 111003686.
* Phytosphingosine <=> Phytoceramide. Phytoceramide + H2O <=> Fatty acid + Phytosphingosine (R06528, EC 3.5.1.23). Catalysed by neutral ceramidase: CDase, 110996098.
* N-Acylsphingosine <=> Sphingosine. Acyl-CoA + Sphingosine <=> CoA + N-Acylsphingosine (R01496, EC 2.3.1.291). Catalysed by sphingoid base N-palmitoyltransferase: 110997056, 110997057.
* Sphingosine <=> Sphingosine 1-phosphate. Sphingosine 1-phosphate + H2O <=> Sphingosine + Orthophosphate (R06521, EC 3.1.3.4). Catalysed by phospholipid phosphatase: 110996273, 110999923, 110999924, 110999925, 110999943, 111001837, 111004244; sphingosine-1-phosphate phosphatase 1: 111003686.
* N-Acylsphingosine <=> Glucosylceramide. Glucosylceramide + H2O <=> D-Glucose + N-Acylsphingosine (R01498, EC 3.2.1.45). Catalysed by glucosylceramidase: 110999397, 110999404, 110999412, 111001214, 111001219; non-lysosomal glucosylceramidase: 111000987.
* N-Acylsphingosine <=> Sphingomyelin. Sphingomyelin + H2O <=> N-Acylsphingosine + Choline phosphate (R02541, EC 3.1.4.12). Catalysed by sphingomyelin phosphodiesterase: 111004076; sphingomyelin phosphodiesterase 2: nSMase (111001714); sphingomyelin phosphodiesterase 4: 110992740.
* N-Acylsphingosine <=> Ceramide 1-phosphate. Ceramide 1-phosphate + H2O <=> N-Acylsphingosine + Orthophosphate (R06522, EC 3.1.3.4). Catalysed by phospholipid phosphatase: 110996273, 110999923, 110999924, 110999925, 110999943, 111001837, 111004244; sphingosine-1-phosphate phosphatase 1: 111003686.
* N-Acylsphingosine <=> Sphingomyelin. N-Acylsphingosine + Phosphatidylcholine <=> Sphingomyelin + 1,2-Diacyl-sn-glycerol (R08969, EC 2.7.8.27). Catalysed by sphingomyelin synthase / ceramide phosphoethanolamine synthase / phosphatidylethanolamine phospholipase C: 110998350.
* S-(Hydroxymethyl)glutathione <=> S-Formylglutathione. S-(Hydroxymethyl)glutathione + NAD+ <=> S-Formylglutathione + NADH + H+ (R06983, EC 1.1.1.284). Catalysed by S-(hydroxymethyl)glutathione dehydrogenase / alcohol dehydrogenase: Fdh.
* S-Formylglutathione <=> Formate. S-Formylglutathione + H2O <=> Formate + Glutathione (R00527, EC 3.1.2.12). Catalysed by S-formylglutathione hydrolase: 111001712.
* (GlcNAc)2 (Man)5 (Asn)1 <=> (GlcNAc)3 (Man)5 (Asn)1. UDP-N-acetyl-D-glucosamine + G00012 <=> UDP + G00013 (R05983, EC 2.4.1.101). Catalysed by alpha-1,3-mannosyl-glycoprotein beta-1,2-N-acetylglucosaminyltransferase: gly (110995340).
* (GalNAc)2 (GlcA)1 (S)2 <=> DWA-2. G12336 + H2O <=> DWA-2 + N-Acetylgalactosamine 4-sulfate (R07825, EC 3.2.1.35). Catalysed by hyaluronoglucosaminidase: 111001369.
* Molybdoenzyme molybdenum cofactor <=> Thio-molybdenum cofactor. Molybdoenzyme molybdenum cofactor + L-Cysteine + Reduced acceptor + H+ <=> Thio-molybdenum cofactor + L-Alanine + H2O + Acceptor (R11583, EC 2.8.1.9). Catalysed by molybdenum cofactor sulfurtransferase: mal (110996467).
* Dopamine <=> 3,4-Dihydroxyphenylacetaldehyde. Dopamine + H2O + Oxygen <=> 3,4-Dihydroxyphenylacetaldehyde + Ammonia + Hydrogen peroxide (R04300, EC 1.4.3.4). Catalysed by monoamine oxidase: shps.
* 3-Methoxytyramine <=> 3-Methoxy-4-hydroxyphenylacetaldehyde. 3-Methoxytyramine + H2O + Oxygen <=> 3-Methoxy-4-hydroxyphenylacetaldehyde + Hydrogen peroxide + Ammonia (R04890, EC 1.4.3.4). Catalysed by monoamine oxidase: shps.
* 3-Methoxy-4-hydroxyphenylacetaldehyde <=> Homovanillate. 3-Methoxy-4-hydroxyphenylacetaldehyde + NAD+ + H2O <=> Homovanillate + NADH + H+ (R04888, EC 1.2.1.5). Catalysed by aldehyde dehydrogenase (NAD(P)+): Aldh-III.
* 3-Methoxy-4-hydroxyphenylacetaldehyde <=> Homovanillate. 3-Methoxy-4-hydroxyphenylacetaldehyde + NADP+ + H2O <=> Homovanillate + NADPH + H+ (R04889, EC 1.2.1.5). Catalysed by aldehyde dehydrogenase (NAD(P)+): Aldh-III.
* gamma-L-Glutamyl-L-cysteine <=> 5-Oxoproline + L-Cysteine (R02743, EC 4.3.2.9). Catalysed by gamma-glutamylcyclotransferase: 111003918.
* 5-Oxoproline <=> L-Glutamate. ATP + 5-Oxoproline + 2 H2O <=> ADP + Orthophosphate + L-Glutamate (R00251, EC 3.5.2.9). Catalysed by 5-oxoprolinase (ATP-hydrolysing): 110998731.
* Propanoate <=> Propanoyl-CoA. ATP + Propanoate + CoA <=> AMP + Diphosphate + Propanoyl-CoA (R00925, EC 6.2.1.1, 6.2.1.17). Catalysed by acetyl-CoA synthetase: AcCoAS; propionyl-CoA synthetase: 111000935.
* D-Tagatose 6-phosphate <=> D-Tagatose 1,6-bisphosphate. D-Tagatose 6-phosphate + ATP <=> D-Tagatose 1,6-bisphosphate + ADP (R03236, EC 2.7.1.11). Catalysed by 6-phosphofructokinase 1: Pfk.
* D-Tagatose 6-phosphate <=> D-Tagatose 1,6-bisphosphate. CTP + D-Tagatose 6-phosphate <=> CDP + D-Tagatose 1,6-bisphosphate (R03237, EC 2.7.1.11). Catalysed by 6-phosphofructokinase 1: Pfk.
* D-Tagatose 6-phosphate <=> D-Tagatose 1,6-bisphosphate. UTP + D-Tagatose 6-phosphate <=> UDP + D-Tagatose 1,6-bisphosphate (R03238, EC 2.7.1.11). Catalysed by 6-phosphofructokinase 1: Pfk.
* D-Tagatose 6-phosphate <=> D-Tagatose 1,6-bisphosphate. ITP + D-Tagatose 6-phosphate <=> IDP + D-Tagatose 1,6-bisphosphate (R03239, EC 2.7.1.11). Catalysed by 6-phosphofructokinase 1: Pfk.
* D-myo-Inositol 1,4,5-trisphosphate <=> 1D-myo-Inositol 1,4-bisphosphate. D-myo-Inositol 1,4,5-trisphosphate + H2O <=> 1D-myo-Inositol 1,4-bisphosphate + Orthophosphate (R03394, EC 3.1.3.56). Catalysed by inositol polyphosphate 5-phosphatase INPP5A: 5PtaseI; inositol polyphosphate 5-phosphatase INPP5J/K: 110998046.
* 1D-myo-Inositol 1,4-bisphosphate <=> myo-Inositol 4-phosphate. 1D-myo-Inositol 1,4-bisphosphate + H2O <=> myo-Inositol 4-phosphate + Orthophosphate (R03393, EC 3.1.3.57). Catalysed by inositol polyphosphate 1-phosphatase: Ipp.
* myo-Inositol 4-phosphate <=> myo-Inositol. myo-Inositol 4-phosphate + H2O <=> myo-Inositol + Orthophosphate (R01186, EC 3.1.3.25). Catalysed by myo-inositol-1(or 4)-monophosphatase: 110997624.
* D-myo-Inositol 1,4,5-trisphosphate <=> 1D-myo-Inositol 1,3,4,5-tetrakisphosphate. 1D-myo-Inositol 1,3,4,5-tetrakisphosphate + H2O <=> D-myo-Inositol 1,4,5-trisphosphate + Orthophosphate (R03434, EC 3.1.3.62). Catalysed by multiple inositol-polyphosphate phosphatase / 2,3-bisphosphoglycerate 3-phosphatase: Mipp2, 110997965, 111000138, 111001263, 111001264.
* 1D-myo-Inositol 1,3,4,5-tetrakisphosphate <=> 1D-myo-Inositol 1,3,4-trisphosphate. ATP + 1D-myo-Inositol 1,3,4-trisphosphate <=> ADP + 1D-myo-Inositol 1,3,4,5-tetrakisphosphate (R03428, EC 2.7.1.159). Catalysed by inositol-1,3,4-trisphosphate 5/6-kinase / inositol-tetrakisphosphate 1-kinase: 110991381.
* D-myo-Inositol 1,4,5-trisphosphate <=> 1D-myo-Inositol 1,4,5,6-tetrakisphosphate. ATP + D-myo-Inositol 1,4,5-trisphosphate <=> ADP + 1D-myo-Inositol 1,4,5,6-tetrakisphosphate (R05800, EC 2.7.1.151). Catalysed by inositol-polyphosphate multikinase: Ipk2.
* 1D-myo-Inositol 1,4,5,6-tetrakisphosphate <=> 1D-myo-Inositol 1,3,4,5,6-pentakisphosphate. ATP + 1D-myo-Inositol 1,4,5,6-tetrakisphosphate <=> ADP + 1D-myo-Inositol 1,3,4,5,6-pentakisphosphate (R05801, EC 2.7.1.151). Catalysed by inositol-polyphosphate multikinase: Ipk2.
* 4-Aminobutyraldehyde <=> 4-Aminobutanoate. 4-Aminobutyraldehyde + NADP+ + H2O <=> 4-Aminobutanoate + NADPH + H+ (R01986, EC 1.2.1.3). Catalysed by aldehyde dehydrogenase (NAD+): 110992247, 110997655, 111000584, 111003208, 111003209; aldehyde dehydrogenase family 7 member A1: Aldh7A1.
* 4-Aminobutyraldehyde <=> 4-Aminobutanoate. 4-Aminobutyraldehyde + NAD+ + H2O <=> 4-Aminobutanoate + NADH + H+ (R02549, EC 1.2.1.3). Catalysed by aldehyde dehydrogenase (NAD+): 110992247, 110997655, 111000584, 111003208, 111003209; aldehyde dehydrogenase family 7 member A1: Aldh7A1.
* Putrescine <=> N-Acetylputrescine. Acetyl-CoA + Putrescine <=> CoA + N-Acetylputrescine (R01154, EC 2.3.1.57). Catalysed by diamine N-acetyltransferase: 110993999, 110994020.
* Spermidine <=> Spermine. S-Adenosylmethioninamine + Spermidine <=> 5'-Methylthioadenosine + Spermine (R02869, EC 2.5.1.22). Catalysed by spermine synthase: Sms (110997871).
* 5-Hydroxy-N-formylkynurenine <=> 5-Hydroxykynurenine. 5-Hydroxy-N-formylkynurenine + H2O <=> 5-Hydroxykynurenine + Formate (R04911, EC 3.5.1.9). Catalysed by arylformamidase: 110993756.
* L-Noradrenaline <=> 3,4-Dihydroxymandelaldehyde. L-Noradrenaline + H2O + Oxygen <=> 3,4-Dihydroxymandelaldehyde + Ammonia + Hydrogen peroxide (R02532, EC 1.4.3.4). Catalysed by monoamine oxidase: shps.
* 3,4-Dihydroxymandelaldehyde <=> L-Adrenaline. L-Adrenaline + H2O + Oxygen <=> 3,4-Dihydroxymandelaldehyde + Methylamine + Hydrogen peroxide (R02919, EC 1.4.3.4). Catalysed by monoamine oxidase: shps.
* L-Metanephrine <=> 3-Methoxy-4-hydroxyphenylglycolaldehyde. L-Metanephrine + H2O + Oxygen <=> 3-Methoxy-4-hydroxyphenylglycolaldehyde + Hydrogen peroxide + Methylamine (R04894, EC 1.4.3.4). Catalysed by monoamine oxidase: shps.
* 3-Methoxy-4-hydroxyphenylglycolaldehyde <=> 3-Methoxy-4-hydroxymandelate. 3-Methoxy-4-hydroxyphenylglycolaldehyde + NAD+ + H2O <=> 3-Methoxy-4-hydroxymandelate + NADH + H+ (R04891, EC 1.2.1.5). Catalysed by aldehyde dehydrogenase (NAD(P)+): Aldh-III.
* 3-Methoxy-4-hydroxyphenylglycolaldehyde <=> 3-Methoxy-4-hydroxymandelate. 3-Methoxy-4-hydroxyphenylglycolaldehyde + NADP+ + H2O <=> 3-Methoxy-4-hydroxymandelate + NADPH + H+ (R04892, EC 1.2.1.5). Catalysed by aldehyde dehydrogenase (NAD(P)+): Aldh-III.
* 3,4-Dihydroxymandelaldehyde <=> 3,4-Dihydroxyphenylethyleneglycol. 3,4-Dihydroxyphenylethyleneglycol + NAD+ <=> 3,4-Dihydroxymandelaldehyde + NADH + H+ (R04880, EC 1.1.1.1). Catalysed by S-(hydroxymethyl)glutathione dehydrogenase / alcohol dehydrogenase: Fdh.
* 3,4-Dihydroxymandelaldehyde <=> 3,4-Dihydroxymandelate. 3,4-Dihydroxymandelaldehyde + NAD+ + H2O <=> 3,4-Dihydroxymandelate + NADH + H+ (R04882, EC 1.2.1.5). Catalysed by aldehyde dehydrogenase (NAD(P)+): Aldh-III.
* 3,4-Dihydroxymandelaldehyde <=> 3,4-Dihydroxymandelate. 3,4-Dihydroxymandelaldehyde + NADP+ + H2O <=> 3,4-Dihydroxymandelate + NADPH + H+ (R04883, EC 1.2.1.5). Catalysed by aldehyde dehydrogenase (NAD(P)+): Aldh-III.
* L-Normetanephrine <=> 3-Methoxy-4-hydroxyphenylglycolaldehyde. L-Normetanephrine + H2O + Oxygen <=> 3-Methoxy-4-hydroxyphenylglycolaldehyde + Ammonia + Hydrogen peroxide (R04893, EC 1.4.3.4). Catalysed by monoamine oxidase: shps.
* L-Glutamate 5-semialdehyde <=> L-Glutamate. L-Glutamate 5-semialdehyde + NAD+ + H2O <=> L-Glutamate + NADH + H+ (R00245, EC 1.2.1.88). Catalysed by 1-pyrroline-5-carboxylate dehydrogenase: P5CDh1.
* 3'-Phosphoadenylyl sulfate <=> Adenylyl sulfate. 3'-Phosphoadenylyl sulfate + H2O <=> Adenylyl sulfate + Orthophosphate (R00508, EC 3.1.3.7). Catalysed by 3'(2'), 5'-bisphosphate nucleotidase: 110997490; Golgi-resident PAP phosphatase: 111003487.
* D-Galactose <=> Galactitol. D-Galactose + NADH + H+ <=> Galactitol + NAD+ (R01093, EC 1.1.1.21). Catalysed by aldehyde reductase: 110995022, 110996123.
* D-Galactose <=> Galactitol. D-Galactose + NADPH + H+ <=> Galactitol + NADP+ (R01095, EC 1.1.1.21). Catalysed by aldehyde reductase: 110995022, 110996123.
* Raffinose <=> Melibiose. Raffinose + H2O <=> Melibiose + D-Fructose (R02410, EC 3.2.1.26). Catalysed by beta-fructofuranosidase: 110999616.
* Stachyose <=> D-Gal alpha 1->6D-Gal alpha 1->6D-Glucose. Stachyose + H2O <=> D-Gal alpha 1->6D-Gal alpha 1->6D-Glucose + D-Fructose (R03635, EC 3.2.1.26). Catalysed by beta-fructofuranosidase: 110999616.
* 1-Alkyl-2-acylglycerol <=> 1-Alkyl-2-acylglycerophosphoethanolamine. CDP-ethanolamine + 1-Alkyl-2-acylglycerol <=> CMP + 1-Alkyl-2-acylglycerophosphoethanolamine (R06364, EC 2.7.8.1). Catalysed by ethanolaminephosphotransferase: 110996800, 110999006, 111001121; choline/ethanolamine phosphotransferase: bbc.
* sn-Glycerol 3-phosphate <=> Glycerone phosphate. sn-Glycerol 3-phosphate + NAD+ <=> Glycerone phosphate + NADH + H+ (R00842, EC 1.1.1.8). Catalysed by glycerol-3-phosphate dehydrogenase (NAD+): Gpdh1 (111004081).
* sn-Glycerol 3-phosphate <=> Glycerol. ATP + Glycerol <=> ADP + sn-Glycerol 3-phosphate (R00847, EC 2.7.1.30). Catalysed by glycerol kinase: Gk-2 (110992676), Gk1 (110999039), Gk2 (111000728).
* sn-Glycerol 3-phosphate <=> Glycerone phosphate. sn-Glycerol 3-phosphate + FAD <=> Glycerone phosphate + FADH2 (R00848, EC 1.1.5.3). Catalysed by glycerol-3-phosphate dehydrogenase: Gpo1 (110993005).
* Acylglycerone phosphate <=> O-Alkylglycerone phosphate. Acylglycerone phosphate + Long-chain alcohol <=> O-Alkylglycerone phosphate + Long-chain acid anion (R04311, EC 2.5.1.26). Catalysed by alkyldihydroxyacetonephosphate synthase: Agps (111000137).
* 1-Alkyl-2-acetyl-sn-glycerol <=> 2-Acetyl-1-alkyl-sn-glycero-3-phosphocholine. CDP-choline + 1-Alkyl-2-acetyl-sn-glycerol <=> CMP + 2-Acetyl-1-alkyl-sn-glycero-3-phosphocholine (R04321, EC 2.7.8.2). Catalysed by choline/ethanolamine phosphotransferase: bbc.
* 2-Acetyl-1-alkyl-sn-glycero-3-phosphocholine <=> 1-Organyl-2-lyso-sn-glycero-3-phosphocholine. Acetyl-CoA + 1-Organyl-2-lyso-sn-glycero-3-phosphocholine <=> CoA + 2-Acetyl-1-alkyl-sn-glycero-3-phosphocholine (R03437, EC 2.3.1.67). Catalysed by lysophosphatidylcholine acyltransferase / lyso-PAF acetyltransferase: LPCAT (111003489).
* 1-Organyl-2-lyso-sn-glycero-3-phosphocholine <=> 1-Radyl-2-acyl-sn-glycero-3-phosphocholine. Acyl-CoA + 1-Organyl-2-lyso-sn-glycero-3-phosphocholine <=> CoA + 1-Radyl-2-acyl-sn-glycero-3-phosphocholine (R03438, EC 2.3.1.23). Catalysed by lysophosphatidylcholine acyltransferase / lyso-PAF acetyltransferase: LPCAT.
* 1-Organyl-2-lyso-sn-glycero-3-phosphocholine <=> 1-Radyl-2-acyl-sn-glycero-3-phosphocholine. 1-Radyl-2-acyl-sn-glycero-3-phosphocholine + H2O <=> 1-Organyl-2-lyso-sn-glycero-3-phosphocholine + Carboxylate (R07387, EC 3.1.1.4). Catalysed by secretory phospholipase A2: GXIVsPLA2, 110998909, 111000927; phospholipase B1, membrane-associated: 111004103; calcium-independent phospholipase A2: iPLA2-VIA.
* 2-Acetyl-1-alkyl-sn-glycero-3-phosphocholine <=> 1-Organyl-2-lyso-sn-glycero-3-phosphocholine. 2-Acetyl-1-alkyl-sn-glycero-3-phosphocholine + H2O <=> 1-Organyl-2-lyso-sn-glycero-3-phosphocholine + Acetate (R04452, EC 3.1.1.47). Catalysed by platelet-activating factor acetylhydrolase IB subunit alpha: Lis-1 (111000312); platelet-activating factor acetylhydrolase IB subunit beta/gamma: Paf-AHalpha (111000351).
* 1,2-Diacyl-sn-glycerol <=> Phosphatidate. ATP + 1,2-Diacyl-sn-glycerol <=> ADP + Phosphatidate (R02240, EC 2.7.1.107). Catalysed by diacylglycerol kinase (ATP): 110993485, Dgkepsilon (110993614), rdgA (110997025), Dgk (110997233), 110999501.
* N-Acetyl-D-glucosamine 6-phosphate <=> D-Glucosamine 6-phosphate. N-Acetyl-D-glucosamine 6-phosphate + H2O <=> D-Glucosamine 6-phosphate + Acetate (R02059, EC 3.5.1.25). Catalysed by N-acetylglucosamine-6-phosphate deacetylase: 110996570.
* cis-4-Hydroxy-D-proline <=> 1-Pyrroline-4-hydroxy-2-carboxylate. cis-4-Hydroxy-D-proline + Oxygen <=> 1-Pyrroline-4-hydroxy-2-carboxylate + Hydrogen peroxide (R04221, EC 1.4.3.3). Catalysed by D-amino-acid oxidase: Daao2.
* 3-(Methylthio)propanoate <=> 1,2-Dihydroxy-5-(methylthio)pent-1-en-3-one. 1,2-Dihydroxy-5-(methylthio)pent-1-en-3-one + Oxygen <=> 3-(Methylthio)propanoate + Formate + CO (R07363, EC 1.13.11.53). Catalysed by 1,2-dihydroxy-3-keto-5-methylthiopentene dioxygenase: Adi1.
* Phytic acid <=> 1-Diphosinositol pentakisphosphate. ATP + Phytic acid <=> ADP + 1-Diphosinositol pentakisphosphate (R05799, EC 2.7.4.24). Catalysed by inositol-hexakisphosphate/diphosphoinositol-pentakisphosphate 1-kinase: l(1)G0196 (110996893).
* 1-Diphosinositol pentakisphosphate <=> 1D-myo-Inositol 1,5-bis(diphosphate) 2,3,4,6-tetrakisphosphate. ATP + 1-Diphosinositol pentakisphosphate <=> ADP + 1D-myo-Inositol 1,5-bis(diphosphate) 2,3,4,6-tetrakisphosphate (R10548, EC 2.7.4.21). Catalysed by inositol-hexakisphosphate 5-kinase: Ip6k (110994579).
* Phytic acid <=> 5-PP-InsP5. ATP + Phytic acid <=> ADP + 5-PP-InsP5 (R09087, EC 2.7.4.21). Catalysed by inositol-hexakisphosphate 5-kinase: Ip6k.
* 5-PP-InsP5 <=> 1D-myo-Inositol 1,5-bis(diphosphate) 2,3,4,6-tetrakisphosphate. ATP + 5-PP-InsP5 <=> ADP + 1D-myo-Inositol 1,5-bis(diphosphate) 2,3,4,6-tetrakisphosphate (R08964, EC 2.7.4.24). Catalysed by inositol-hexakisphosphate/diphosphoinositol-pentakisphosphate 1-kinase: l(1)G0196.
* 1-Acylglycerol <=> 1-Acyl-sn-glycerol 3-phosphate. ATP + 1-Acylglycerol <=> ADP + 1-Acyl-sn-glycerol 3-phosphate (R02757, EC 2.7.1.94). Catalysed by acylglycerol kinase: Mulk (110999257).
* 1-Acylglycerol <=> 1,2-Diacyl-sn-glycerol. Acyl-CoA + 1-Acylglycerol <=> CoA + 1,2-Diacyl-sn-glycerol (R03755, EC 2.3.1.22). Catalysed by 2-acylglycerol O-acyltransferase 1: 110996982.
* 1-Acylglycerol <=> 1,2-Diacyl-sn-glycerol. 2,3-Dehydroacyl-CoA + 1-Acylglycerol <=> CoA + 1,2-Diacyl-sn-glycerol (R03756, EC 2.3.1.22). Catalysed by 2-acylglycerol O-acyltransferase 1: 110996982.
* Globotriaosylceramide <=> Globoside. H2O + Globoside <=> N-Acetyl-D-galactosamine + Globotriaosylceramide (R05963, EC 3.2.1.52). Catalysed by hexosaminidase: Hexo2, 110998818, 110998819, 110998820, Hexo1.
* Globoside <=> IV4-alpha-Gal-Gb4Cer. UDP-D-galactose + Globoside <=> UDP + IV4-alpha-Gal-Gb4Cer (R11376, EC 2.4.1.228). Catalysed by lactosylceramide 4-alpha-galactosyltransferase: 111002820, 123689406.
* NORint <=> NOR2 antigen. UDP-D-galactose + NORint <=> UDP + NOR2 antigen (R11377, EC 2.4.1.228). Catalysed by lactosylceramide 4-alpha-galactosyltransferase: 111002820, 123689406.
